AGORA2 Lactobacillus reuteri ERR2221204: Urea cycle
Organism: Lactobacillus reuteri ERR2221204
5 reactions and 3 genes.
Reactions are grouped by the subsystem they have in other AGORA2 strains.

reaction | equation | compartment | EC | gene rule | PMID
Acetylornithine deacetylase, reversible | N(2)-acetyl-L-ornithine + Water <=> Acetate + Ornithine | cytoplasm | 3.5.1.14, 3.5.1.16 | ERR2221204.contigs.RAST.CDS.1172 or ERR2221204.contigs.RAST.CDS.1243 | -
ornithine carbamoyltransferase | Carbamoyl phosphate + Ornithine <=> L-citrulline + proton + hydrogenphosphate | cytoplasm | 2.1.3.3 | ERR2221204.contigs.RAST.CDS.1350 | -
Ornithine Decarboxylase | proton + Ornithine => Carbon dioxide + Putrescine | cytoplasm | 4.1.1.17 | - | -
Spermidine Synthase | S-Adenosylmethioninamine + Putrescine => 5-Methylthioadenosine + proton + Spermidine | cytoplasm | 2.5.1.16 | - | -
L-Glutamate 5-Semialdehyde Dehydratase (Spontaneous) | L-Glutamate 5-semialdehyde => 1-Pyrroline-5-carboxylate + Water + proton | cytoplasm | - | - | -